One subsystem of 1403336.3 (emmamglass/PATHGENN), a genome-scale metabolic model of Porphyromonas gingivalis AJW4: 5 reactions and 9 genes.
The model file names no subsystems; reactions are grouped by the subsystem or pathway that their identifiers have in BiGG, VMH, KEGG or MetaCyc, so a group may be only a fragment of its pathway.
Identifiers like fba:FIC_01582 are KEGG genes, often of other species, which seem to stand in for this genome's matching genes.

1. Glyoxalase Ii, EC 3.1.2.6
   (R)-S-Lactoylglutathione + H2O ⇌ GSH + D-Lactate + H+  (cytosol)
   Genes: fba:FIC_01582 or dge:Dgeo_2681 or pgi:PG_1571 or pgt:PGTDC60_2171 or bpro:PMF13cell1_03365

2. (R)-S-Lactoylglutathione methylglyoxal-lyase (isomerizing), EC 4.4.1.5
   (R)-S-Lactoylglutathione ⇌ GSH + 2-Oxopropanal  (cytosol)
   Genes: pgn:PGN_0773

3. Malate Dehydrogenase (Oxaloacetate Decarboxylating) (Nadp+), EC 1.1.1.40
   L-Malate + NADP ⇌ NADPH + CO2 + Pyruvate  (cytosol)
   Genes: pgt:PGTDC60_1391

4. Ppdk, EC 2.7.9.1
   ATP + Phosphate + Pyruvate → PPi + AMP + Phosphoenolpyruvate + 2 H+  (cytosol)
   Genes: pgt:PGTDC60_0938

5. Acetyl-CoA hydrolase, EC 3.1.2.1
   H2O + Acetyl-CoA → CoA + Acetate + H+  (cytosol)
   Genes: lbi:LEPBI_I0851

Genes: fba:FIC_01582, dge:Dgeo_2681, pgi:PG_1571, pgt:PGTDC60_2171, bpro:PMF13cell1_03365, pgt:PGTDC60_1391, pgn:PGN_0773, lbi:LEPBI_I0851, pgt:PGTDC60_0938

Subsystem: Pyruvate metabolism